Carbon fixation pathways in prokaryotes - Alteromonas mediterranea MED64
KEGG pathway amag00720
Organism: Alteromonas mediterranea MED64 (Prokaryotes > Bacteria > other Gammaproteobacteria > Alteromonas)
The steps and any description are KEGG's general ones. This genome's genes are matched to them by orthology.
Class: Metabolism > Energy metabolism

[Phosphate acetyltransferase-acetate kinase pathway, acetyl-CoA => acetate (module M00579, complete in this genome)]
(1) Acetyl-CoA <=> Acetyl phosphate. Acetyl-CoA + Orthophosphate <=> CoA + Acetyl phosphate (R00230, EC 2.3.1.8). Catalysed by phosphate acetyltransferase: I533_07100.
(2) Acetyl phosphate <=> Acetate. ATP + Acetate <=> ADP + Acetyl phosphate (R00315, EC 2.7.2.1). Catalysed by acetate kinase: I533_07095.

[Reductive citrate cycle (Arnon-Buchanan cycle) (module M00173, partly present)]
(1) Acetyl-CoA => Pyruvate. Reaction R01196 or R10866. No gene is listed for this step.
(2) Pyruvate => Phosphoenolpyruvate. ATP + Pyruvate + H2O <=> AMP + Phosphoenolpyruvate + Orthophosphate (R00199, EC 2.7.9.2). Catalysed by pyruvate, water dikinase: I533_08830.
(3) Phosphoenolpyruvate => Oxaloacetate. Orthophosphate + Oxaloacetate <=> H2O + Phosphoenolpyruvate + CO2 (R00345, EC 4.1.1.31). Catalysed by phosphoenolpyruvate carboxylase: I533_16260.
(4) Oxaloacetate => (S)-Malate. (S)-Malate + NAD+ <=> Oxaloacetate + NADH + H+ (R00342, EC 1.1.1.37). Catalysed by malate dehydrogenase: I533_16280.
(5) (S)-Malate <=> Fumarate. (S)-Malate <=> Fumarate + H2O (R01082, EC 4.2.1.2). Catalysed by fumarate hydratase, class I: I533_09845; fumarate hydratase, class II: I533_14930.
(6) Fumarate <=> Succinate. Quinone + Succinate <=> Hydroquinone + Fumarate (R02164, EC 1.3.5.1). Catalysed by succinate dehydrogenase flavoprotein subunit: sdhA (I533_09455); succinate dehydrogenase iron-sulfur subunit: I533_09460; succinate dehydrogenase cytochrome b subunit: I533_09445; succinate dehydrogenase membrane anchor subunit: I533_09450.
(7) Succinate => Succinyl-CoA. ATP + Succinate + CoA <=> ADP + Orthophosphate + Succinyl-CoA (R00405, EC 6.2.1.5). Catalysed by succinyl-CoA synthetase alpha subunit: I533_09480; succinyl-CoA synthetase beta subunit: I533_09475.
(8) Succinyl-CoA => 2-Oxoglutarate. Reaction R01197. No gene is listed for this step.
(9) 2-Oxoglutarate => Isocitrate. Isocitrate + NADP+ <=> 2-Oxoglutarate + CO2 + NADPH + H+ (R00267, EC 1.1.1.42). Catalysed by isocitrate dehydrogenase: I533_08900.
(10) Isocitrate => cis-Aconitate. Isocitrate <=> cis-Aconitate + H2O (R01900, EC 4.2.1.3). Catalysed by aconitate hydratase: I533_01915; aconitate hydratase 2 / 2-methylisocitrate dehydratase: I533_03485.
(11) cis-Aconitate => Citrate. Citrate <=> cis-Aconitate + H2O (R01325, EC 4.2.1.3). Catalysed by aconitate hydratase: I533_01915; aconitate hydratase 2 / 2-methylisocitrate dehydratase: I533_03485.
(12) Citrate => (3S)-Citryl-CoA. Reaction R01322. No gene is listed for this step.
(13) (3S)-Citryl-CoA => Oxaloacetate + Acetyl-CoA. Reaction R00354. No gene is listed for this step.

[Further reactions]
Acetyl-CoA => Malonyl-CoA. ATP + Acetyl-CoA + HCO3- <=> ADP + Orthophosphate + Malonyl-CoA (R00742, EC 6.4.1.2). Catalysed by acetyl-CoA carboxylase, biotin carboxylase subunit: I533_18415; acetyl-CoA carboxylase carboxyl transferase subunit alpha: I533_04635; acetyl-CoA carboxylase carboxyl transferase subunit beta: I533_11890; acetyl-CoA carboxylase biotin carboxyl carrier protein: I533_18410.
Acetoacetyl-CoA => Acetyl-CoA. 2 Acetyl-CoA <=> CoA + Acetoacetyl-CoA (R00238, EC 2.3.1.16, 2.3.1.9). Catalysed by acetyl-CoA C-acetyltransferase: I533_08070, I533_08410.
10-Formyltetrahydrofolate => 5,10-Methenyltetrahydrofolate. 5,10-Methenyltetrahydrofolate + H2O <=> 10-Formyltetrahydrofolate + H+ (R01655, EC 3.5.4.9). Catalysed by methylenetetrahydrofolate dehydrogenase (NADP+) / methenyltetrahydrofolate cyclohydrolase: I533_12875.
5,10-Methenyltetrahydrofolate => 5,10-Methylenetetrahydrofolate. 5,10-Methylenetetrahydrofolate + NADP+ <=> 5,10-Methenyltetrahydrofolate + NADPH (R01220, EC 1.5.1.5). Catalysed by methylenetetrahydrofolate dehydrogenase (NADP+) / methenyltetrahydrofolate cyclohydrolase: I533_12875.
5,10-Methylenetetrahydrofolate => 5-Methyltetrahydrofolate. 5-Methyltetrahydrofolate + NAD+ <=> 5,10-Methylenetetrahydrofolate + NADH + H+ (R07168, EC 1.5.1.54). Catalysed by methylenetetrahydrofolate reductase (NADH): I533_17180.
Acetate => Acetyl-CoA. ATP + Acetate + CoA <=> AMP + Diphosphate + Acetyl-CoA (R00235, EC 6.2.1.1). Catalysed by acetyl-CoA synthetase: I533_16395.

[Modules complete in this genome]
Phosphate acetyltransferase-acetate kinase pathway, acetyl-CoA => acetate (M00579)
